Pathway: Aminoacyl-tRNA biosynthesis - Sphingopyxis sp. BSN-002
KEGG pathway spbs00970
Organism: Sphingopyxis sp. BSN-002 (Prokaryotes > Bacteria > Alphaproteobacteria > Sphingopyxis)
Genes are placed on KEGG's reference pathway by orthology. The organism may not use every step.
Class: Genetic Information Processing > Translation

Reactions:
  L-Tyrosine => L-Tyrosyl-tRNA(Tyr). ATP + L-Tyrosine + tRNA(Tyr) <=> AMP + Diphosphate + L-Tyrosyl-tRNA(Tyr) (R02918, EC 6.1.1.1). Catalysed by tyrosyl-tRNA synthetase: tyrS (L7H23_16435).
  L-Alanine => L-Alanyl-tRNA. ATP + L-Alanine + tRNA(Ala) <=> AMP + Diphosphate + L-Alanyl-tRNA (R03038, EC 6.1.1.7). Catalysed by alanyl-tRNA synthetase: alaS (L7H23_04885).
  L-Arginine => L-Arginyl-tRNA(Arg). ATP + L-Arginine + tRNA(Arg) <=> AMP + Diphosphate + L-Arginyl-tRNA(Arg) (R03646, EC 6.1.1.19). Catalysed by arginyl-tRNA synthetase: argS (L7H23_02975).
  L-Asparaginyl-tRNA(Asn) => L-Aspartyl-tRNA(Asn). L-Asparaginyl-tRNA(Asn) + L-Glutamate + Orthophosphate + ADP <=> L-Aspartyl-tRNA(Asn) + L-Glutamine + ATP + H2O (R04212, EC 6.3.5.6). Catalysed by aspartyl-tRNA(Asn)/glutamyl-tRNA(Gln) amidotransferase subunit A: gatA (L7H23_04485); aspartyl-tRNA(Asn)/glutamyl-tRNA(Gln) amidotransferase subunit B: gatB (L7H23_04480); aspartyl-tRNA(Asn)/glutamyl-tRNA(Gln) amidotransferase subunit C: gatC (L7H23_04490).
  L-Cysteine => L-Cysteinyl-tRNA(Cys). ATP + L-Cysteine + tRNA(Cys) <=> AMP + Diphosphate + L-Cysteinyl-tRNA(Cys) (R03650, EC 6.1.1.16). Catalysed by cysteinyl-tRNA synthetase: cysS (L7H23_15710).
  Glutaminyl-tRNA => L-Glutamyl-tRNA(Gln). Glutaminyl-tRNA + L-Glutamate + Orthophosphate + ADP <=> L-Glutamyl-tRNA(Gln) + L-Glutamine + ATP + H2O (R03905, EC 6.3.5.7). Catalysed by aspartyl-tRNA(Asn)/glutamyl-tRNA(Gln) amidotransferase subunit A: gatA; aspartyl-tRNA(Asn)/glutamyl-tRNA(Gln) amidotransferase subunit B: gatB; aspartyl-tRNA(Asn)/glutamyl-tRNA(Gln) amidotransferase subunit C: gatC.
  Glycine => Glycyl-tRNA(Gly). ATP + Glycine + tRNA(Gly) <=> AMP + Diphosphate + Glycyl-tRNA(Gly) (R03654, EC 6.1.1.14). Catalysed by glycyl-tRNA synthetase alpha chain: L7H23_03195; glycyl-tRNA synthetase beta chain: glyS (L7H23_03190).
  L-Histidine => L-Histidyl-tRNA(His). ATP + L-Histidine + tRNA(His) <=> AMP + Diphosphate + L-Histidyl-tRNA(His) (R03655, EC 6.1.1.21). Catalysed by histidyl-tRNA synthetase: hisS (L7H23_08460).
  L-Isoleucine => L-Isoleucyl-tRNA(Ile). ATP + L-Isoleucine + tRNA(Ile) <=> AMP + Diphosphate + L-Isoleucyl-tRNA(Ile) (R03656, EC 6.1.1.5). Catalysed by isoleucyl-tRNA synthetase: ileS (L7H23_12205).
  L-Leucine => L-Leucyl-tRNA. ATP + L-Leucine + tRNA(Leu) <=> AMP + Diphosphate + L-Leucyl-tRNA (R03657, EC 6.1.1.4). Catalysed by leucyl-tRNA synthetase: leuS (L7H23_10025).
  L-Lysine => L-Lysyl-tRNA. ATP + L-Lysine + tRNA(Lys) <=> AMP + Diphosphate + L-Lysyl-tRNA (R03658, EC 6.1.1.6). Catalysed by lysyl-tRNA synthetase, class I: L7H23_16995.
  L-Methionine => L-Methionyl-tRNA. ATP + L-Methionine + tRNA(Met) <=> AMP + Diphosphate + L-Methionyl-tRNA (R03659, EC 6.1.1.10). Catalysed by methionyl-tRNA synthetase: metG (L7H23_01485).
  L-Methionyl-tRNA + 10-Formyltetrahydrofolate <=> Tetrahydrofolate + N-Formylmethionyl-tRNA (R03940, EC 2.1.2.9). Catalysed by methionyl-tRNA formyltransferase: fmt (L7H23_17715).
  L-Phenylalanine => L-Phenylalanyl-tRNA(Phe). ATP + L-Phenylalanine + tRNA(Phe) <=> AMP + Diphosphate + L-Phenylalanyl-tRNA(Phe) (R03660, EC 6.1.1.20). Catalysed by phenylalanyl-tRNA synthetase alpha chain: pheS (L7H23_10350); phenylalanyl-tRNA synthetase beta chain: pheT (L7H23_10355).
  L-Proline => L-Prolyl-tRNA(Pro). ATP + L-Proline + tRNA(Pro) <=> AMP + Diphosphate + L-Prolyl-tRNA(Pro) (R03661, EC 6.1.1.15). Catalysed by prolyl-tRNA synthetase: proS (L7H23_02345).
  L-Serine => L-Seryl-tRNA(Ser). ATP + L-Serine + tRNA(Ser) <=> AMP + Diphosphate + L-Seryl-tRNA(Ser) (R03662, EC 6.1.1.11). Catalysed by seryl-tRNA synthetase: serS (L7H23_17620).
  L-Threonine => L-Threonyl-tRNA(Thr). ATP + L-Threonine + tRNA(Thr) <=> AMP + Diphosphate + L-Threonyl-tRNA(Thr) (R03663, EC 6.1.1.3). Catalysed by threonyl-tRNA synthetase: thrS (L7H23_17425).
  L-Tryptophan => L-Tryptophanyl-tRNA(Trp). ATP + L-Tryptophan + tRNA(Trp) <=> AMP + Diphosphate + L-Tryptophanyl-tRNA(Trp) (R03664, EC 6.1.1.2). Catalysed by tryptophanyl-tRNA synthetase: trpS (L7H23_09185).
  L-Valine => L-Valyl-tRNA(Val). ATP + L-Valine + tRNA(Val) <=> AMP + Diphosphate + L-Valyl-tRNA(Val) (R03665, EC 6.1.1.9). Catalysed by valyl-tRNA synthetase: L7H23_00115.
  L-Aspartate => L-Aspartyl-tRNA(Asp). tRNA(Asp) + L-Aspartate + ATP <=> L-Aspartyl-tRNA(Asp) + Diphosphate + AMP (R05577, EC 6.1.1.12). Catalysed by aspartyl-tRNA synthetase: aspS (L7H23_05060).
  L-Glutamate => L-Glutamyl-tRNA(Glu). tRNA(Glu) + L-Glutamate + ATP <=> L-Glutamyl-tRNA(Glu) + Diphosphate + AMP (R05578, EC 6.1.1.17). Catalysed by glutamyl-tRNA synthetase: gltX (L7H23_02795), gltX (L7H23_10280).
  L-Serine => L-Seryl-tRNA(Sec). ATP + L-Serine + tRNA(Sec) <=> AMP + Diphosphate + L-Seryl-tRNA(Sec) (R08218, EC 6.1.1.11). Catalysed by seryl-tRNA synthetase: serS.

Other genes on the map:
  L7H23_01950: tRNA-Ala [K14218]
  L7H23_04125: tRNA-Ala [K14218]
  L7H23_08380: tRNA-Ala [K14218]
  L7H23_03165: tRNA-Arg [K14219]
  L7H23_10890: tRNA-Arg [K14219]
  L7H23_14555: tRNA-Arg [K14219]
  L7H23_15365: tRNA-Arg [K14219]
  L7H23_16395: tRNA-Asn [K14220]
  L7H23_00760: tRNA-Asp [K14221]
  L7H23_08905: tRNA-Cys [K14222]
  L7H23_06975: tRNA-Gln [K14223]
  L7H23_12525: tRNA-Gln [K14223]
  L7H23_09750: tRNA-Glu [K14224]
  L7H23_09755: tRNA-Glu [K14224]
  L7H23_04065: tRNA-Gly [K14225]
  L7H23_09460: tRNA-Gly [K14225]
  L7H23_09590: tRNA-Gly [K14225]
  L7H23_04795: tRNA-His [K14226]
  L7H23_08385: tRNA-Ile [K14227]
  L7H23_03895: tRNA-Leu [K14228]
  L7H23_04170: tRNA-Leu [K14228]
  L7H23_04415: tRNA-Leu [K14228]
  L7H23_06550: tRNA-Leu [K14228]
  L7H23_15510: tRNA-Leu [K14228]
  L7H23_02225: tRNA-Lys [K14229]
  L7H23_03315: tRNA-Lys [K14229]
  L7H23_01005: tRNA-Ile [K14230]
  L7H23_08365: tRNA-Met [K14230]
  L7H23_17890: tRNA-Met [K14230]
  L7H23_06065: tRNA-Phe [K14231]
  L7H23_00705: tRNA-Pro [K14232]
  L7H23_01355: tRNA-Pro [K14232]
  L7H23_04850: tRNA-Pro [K14232]
  L7H23_00635: tRNA-Ser [K14233]
  L7H23_01515: tRNA-Ser [K14233]
  L7H23_01590: tRNA-Ser [K14233]
  L7H23_18080: tRNA-Ser [K14233]
  L7H23_06505: tRNA-Thr [K14234]
  L7H23_06840: tRNA-Thr [K14234]
  L7H23_18095: tRNA-Thr [K14234]
  L7H23_05795: tRNA-Trp [K14235]
  L7H23_04370: tRNA-Tyr [K14236]
  L7H23_00690: tRNA-Val [K14237]
  L7H23_08010: tRNA-Val [K14237]
  L7H23_18335: tRNA-Val [K14237]
